One subsystem of Generated by homology with MetaCyc database (JunGeng/Microbiota-D3), a genome-scale metabolic model of Streptococcus anginosus C238: 3 reactions and 3 genes.

1. phosphoribosylaminemdashglycine ligase;phosphoribosylglycinamidine synthetase;phosphoribosylglycinamide ligase, EC 6.3.4.13
   5-phospho-beta-D-ribosylamine + ATP + glycine -> N1-(5-phospho-beta-D-ribosyl)glycinamide + ADP + H+ + phosphate  (system)
   Genes: WP_003036964.1

2. phosphoribosylformylglycinamidine cyclo-ligase;phosphoribosylformylglycinamide cyclo-ligase;phosphoribosylaminoimidazole synthetase, EC 6.3.3.1
   2-(formamido)-N1-(5-phospho-beta-D-ribosyl)acetamidine + ATP -> 5-amino-1-(5-phospho-beta-D-ribosyl)imidazole + ADP + H+ + phosphate  (system)
   Genes: WP_020999419.1

3. amidophosphoribosyltransferase;phosphoribosylpyrophosphate amidotransferase, EC 2.4.2.14
   5-phospho-beta-D-ribosylamine + L-glutamate + diphosphate <-> L-glutamine + 5-phospho-alpha-D-ribose 1-diphosphate + H2O  (system)
   Genes: WP_020999418.1

Subsystem: 5-aminoimidazole ribonucleotide biosynthesis II